One subsystem of AGORA2 Streptococcus pneumoniae GA08780, a genome-scale metabolic model of Streptococcus pneumoniae GA08780, version 2.01: 10 reactions and 12 genes.

1. 6-phospho-beta-galactosidase, EC 3.2.1.85
   H2O + Lactose 6-phosphate ⇌ 6-Phospho-D-galactose + D-glucose  (cytosol)

2. 6-phospho-beta-galactosidase, EC 3.2.1.85
   H2O + Lactose 6-phosphate ⇌ 6-Phospho-D-galactose + beta D-glucose  (cytosol)
   Genes: SPAR17_RS08915 or SPAR17_RS05615

3. galactose-6-phosphate isomerase, EC 5.3.1.26
   6-Phospho-D-galactose ⇌ D-Tagatose 6-phosphate  (cytosol)
   Genes: SPAR17_RS08950 or SPAR17_RS08945

4. b-galactosidase, EC 3.2.1.23
   H2O + Lactose → D-Galactose + D-glucose  (cytosol)
   Genes: SPAR17_RS06365 or SPAR17_RS03700

5. Galactokinase, EC 2.7.1.6
   ATP + D-Galactose → ADP + D-galactopyranose 1-phosphate + H+  (cytosol)
   Genes: SPAR17_RS12065

6. Galactose-1-Phosphate Uridylyltransferase, EC 2.7.7.10, 2.7.7.64
   D-galactopyranose 1-phosphate + H+ + UTP ⇌ Diphosphate + UDP-D-galactose(2-)  (cytosol)
   Genes: SPAR17_RS12060

7. UDPglucose 4-Epimerase, EC 5.1.3.2
   UDPglucose ⇌ UDP-D-galactose(2-)  (cytosol)
   Genes: SPAR17_RS12130 or SPAR17_RS10985

8. UDPglucose-Hexose-1-Phosphate Uridylyltransferase, EC 2.7.7.12
   D-galactopyranose 1-phosphate + UDPglucose ⇌ D-Glucose 1-phosphate + UDP-D-galactose(2-)  (cytosol)

9. UTP-Glucose-1-Phosphate Uridylyltransferase, EC 2.7.7.9
   D-Glucose 1-phosphate + H+ + UTP ⇌ Diphosphate + UDPglucose  (cytosol)
   Genes: SPAR17_RS13520

10. Tagatose-bisphosphate aldolase, EC 4.1.2.40
   D-Tagatose 1,6-biphosphate ⇌ Dihydroxyacetone phosphate + Glyceraldehyde 3-phosphate  (cytosol)
   Genes: SPAR17_RS08935

Genes: SPAR17_RS08915, SPAR17_RS05615, SPAR17_RS08950, SPAR17_RS08945, SPAR17_RS12065, SPAR17_RS12060, SPAR17_RS13520, SPAR17_RS06365, SPAR17_RS03700, SPAR17_RS08935, SPAR17_RS12130, SPAR17_RS10985

Subsystem: Galactose metabolism